SRR9219953.asm1 (Gibbons-Lab/2021_microbiome_course_data): Reactions with no subsystem
Organism: an organism or community that the file does not name
55 reactions and 48 genes.

- NADH + Phenylacetaldehyde <=> NAD+ + Phenylethyl alcohol in the cytosol. Aryl alcohol dehydrogenase, encoded by k141_95_9.
- Decanoyl-CoA (n-C10:0CoA) + NAD+ => Trans-Dec-2-enoyl-CoA + H+ + NADH in the cytosol. Acyl-CoA dehydrogenase (decanoyl-CoA) (EC 1.3.99.3), encoded by k141_48_284. MetaNetX MNXR95311.
- Dodecanoyl-CoA (n-C12:0CoA) + NAD+ => Trans-Dodec-2-enoyl-CoA + H+ + NADH in the cytosol. Acyl-CoA dehydrogenase (dodecanoyl-CoA), encoded by k141_48_284. Rhea 45408, 45409; MetaNetX MNXR95313.
- Citrate <=> Cis-Aconitate + H2O in the cytosol. Aconitase I, encoded by k141_18_204.
- Cis-Aconitate + H2O <=> Isocitrate in the cytosol. Aconitase II, encoded by k141_18_204.
- 3'-Phosphoadenylylselenate + Reduced thioredoxin => 2 H+ + Adenosine 3',5'-bisphosphate + Selenite + Oxidized thioredoxin in the cytosol. Phosphoadenylyl selenate reductase  thioredoxin, encoded by k141_19_85 or k141_48_8 or k141_53_189.
- 5-amino-1-(5-phospho-D-ribosyl)imidazole + ATP + CO2 + H2O => 5-Carboxyamino-1-(5-phospho-D-ribosyl)imidazole + ADP + 2 H+ + Phosphate in the cytosol. Phosphoribosylaminoimidazole carboxylase, encoded by k141_95_1047.
- 5-Carboxyamino-1-(5-phospho-D-ribosyl)imidazole => 5-amino-1-(5-phospho-D-ribosyl)imidazole-4-carboxylate in the cytosol. Phosphoribosylaminoimidazole carboxymutase, encoded by k141_95_1046.
- Chorismate + Ammonia => Anthranilate + H2O + Pyruvate in the cytosol. Anthranilate synthase (NH3), encoded by k141_112_308 and k141_41_161.
- 2 H+ + Pyruvate + Thiamine diphosphate => 2-(alpha-Hydroxyethyl)thiamine diphosphate + CO2 in the cytosol. Pyruvate acetaldehydetransferase (decarboxylating), encoded by k141_18_163 and k141_19_96 and k141_53_10.
- 2-(alpha-Hydroxyethyl)thiamine diphosphate + 2-Oxobutanoate => (S)-2-Aceto-2-hydroxybutanoate + H+ + Thiamine diphosphate in the cytosol. 2-aceto-2-hydroxybutanoate synthase, encoded by k141_18_163 and k141_19_96 and k141_53_10.
- 0.000223 10-Formyltetrahydrofolate + 0.513689 L-Alanine + 0.000223 S-Adenosyl-L-methionine + 0.295792 L-Arginine + 0.241055 L-Asparagine + 0.241055 L-Aspartate + 54.1248 ATP + 0.005205 Calcium + 0.005205 Chloride + 0.000576 CoA + 0.0001 Co2+ + 0.133508 CTP + 0.000709 Copper + 0.09158 L-Cysteine + 0.026166 DATP + 0.027017 DCTP + 0.027017 DGTP + 0.026166 DTTP + 0.000223 FAD + 0.006715 Fe2+ + 0.007808 Iron (Fe3+) + 0.26316 L-Glutamine + 0.26316 L-Glutamate + 0.612638 Glycine + 0.215096 GTP + 48.6015 H2O + 0.094738 L-Histidine + 0.290529 L-Isoleucine + 0.195193 Potassium + 0.450531 L-Leucine + 0.343161 L-Lysine + 0.153686 L-Methionine + 0.008675 Magnesium + 0.000223 5,10-Methylenetetrahydrofolate + 0.000691 Manganese + 0.0001 Menaquinol 8 + 0.001831 NAD+ + 0.000447 NADP+ + 0.185265 L-Phenylalanine + 0.221055 L-Proline + 0.000223 Pyridoxal 5'-phosphate + 0.000223 Riboflavin C17H20N4O6 + 0.215792 L-Serine + 0.004338 Sulfate + 0.000223 5,6,7,8-Tetrahydrofolate + 0.000223 Thiamine diphosphate + 0.253687 L-Threonine + 0.056843 L-Tryptophan + 0.137896 L-Tyrosine + 0.1 Undecaprenyl-diphospho-N-acetylmuramoyl-(N-acetylglucosamine)-L-ala-D-glu-meso-2,6-diaminopimeloyl-D-ala-D-ala + 0.144104 UTP + 0.423162 L-Valine + 0.000341 Zinc => 53.95 ADP + 53.95 H+ + 53.9457 Phosphate + 0.773903 Diphosphate in the cytosol. Biomass reaction, no gene assigned.
- 2-(alpha-Hydroxyethyl)thiamine diphosphate + Pyruvate => (S)-2-Acetolactate + H+ + Thiamine diphosphate in the cytosol. Acetolactate synthase, encoded by k141_18_163 and k141_19_96 and k141_53_10.
- 2 H+ + NADH + Ammonia + Pyruvate => L-Alanine + H2O + NAD+ in the cytosol. L-alanine dehydrogenase, encoded by k141_112_64.
- L-Asparagine + H2O => L-Aspartate + H+ + Ammonia in the cytosol. L-asparaginase, encoded by k141_95_777.
- L-Aspartate + H2O + O2 => Hydrogen peroxide + H+ + Ammonia + Oxaloacetate in the cytosol. L-aspartate oxidase (deaminating; oxaloacetate), encoded by k141_53_181.
- 2 Hydrogen peroxide => 2 H2O + O2 in the periplasm. Catalase  periplasm, encoded by k141_112_234.
- ATP + CO2 + Ammonia => ADP + Carbamoyl phosphate + H+ in the cytosol. Carbamate kinase, encoded by k141_26_19.
- ATP + Ammonia + UTP => ADP + CTP + H+ + Phosphate in the cytosol. CTP synthase (NH3), encoded by k141_84_147.
- Dihydromonapterin + H+ + NADH => NAD+ + Tetrahydromonapterin in the cytosol. Dihydromonapterin reductase, encoded by k141_95_1024.
- 2 5 Diamino 6 hydroxy 4 5 phosphoribosylamino pyrimidine + H2O => 5-Amino-6-(5'-phosphoribosylamino)uracil + Ammonia in the cytosol. Diaminohydroxyphosphoribosylaminopyrimidine deaminase, encoded by k141_48_89.
- N2-Formyl-N1-(5-phospho-D-ribosyl)glycinamide + 2 H+ + 5,6,7,8-Tetrahydrofolate => N1-(5-Phospho-D-ribosyl)glycinamide + H2O + 5,10-Methenyltetrahydrofolate in the cytosol. FGFT, encoded by k141_112_344 or k141_53_109.
- Flavodoxin (oxidized) - obsolete + H+ + NADPH => Flavodoxin (reduced) - obsolete + NADP+ in the cytosol. Flavodoxin reductase (NADPH) (EC 1.19.1.1), encoded by (k141_45_47 and k141_84_269) or (k141_45_47 and k141_95_910). KEGG R11485; MetaNetX MNXR99598.
- H+ + Bicarbonate <=> Carbonic acid in the cytosol. Carboxylic acid dissociation, spontaneous (no gene). MetaNetX MNXR138494.
- L-Histidinol + NAD+ => 2 H+ + L-Histidinal + NADH in the cytosol. Histidinol dehydrogenase, encoded by k141_35_15.
- H2O + L-Histidinal + NAD+ => H+ + L-Histidine + NADH in the cytosol. Histidinal dehydrogenase, encoded by k141_35_15.
- H2O + 4 Porphobilinogen => 4 H+ + Hydroxymethylbilane + 4 Ammonia in the cytosol. Hydroxymethylbilane synthase, encoded by k141_19_64.
- 2-Hydroxyphenylacetate + H+ + NADH + O2 => H2O + Homogentisate + NAD+ in the cytosol. 2--hydroxyphenylacetate hydroxylase, no gene assigned.
- H+ + L-Malate => CO2 + L-Lactate in the cytosol. Malolactic enzyme, encoded by k141_95_8.
- 2-C-methyl-D-erythritol 2,4-cyclodiphosphate + 2 Reduced ferredoxin + H+ => 2 Oxidized ferredoxin + 1-hydroxy-2-methyl-2-(E)-butenyl 4-diphosphate + H2O in the cytosol. 2C-methyl-D-erythritol 2,4 cyclodiphosphate dehydratase (FRDX), encoded by k141_53_128.
- Hydrogen peroxide + H+ + NADH => 2 H2O + NAD+ in the cytosol. NADH peroxidase (EC 1.11.1.1), encoded by k141_84_76 or (k141_95_983 and k141_95_984). Rhea 18509, 18510; KEGG R00090; MetaNetX MNXR101879.
- H+ + NADH + O2 => Hydrogen peroxide + NAD+ in the cytosol. NADH oxidase (EC 1.6.3.1, 1.6.3.3), encoded by k141_84_76 or k141_95_983. Rhea 11264, 11265; KEGG R07171; MetaNetX MNXR102010.
- H2O + Phosphonate => Hydrogen + Phosphate in the periplasm. Phosphonate hydrogenase (periplasm), encoded by k141_48_119. Rhea 29451, 29452; MetaNetX MNXR103149.
- Farnesyl diphosphate + 4 Isopentenyl diphosphate => All-trans-Heptaprenyl diphosphate + 4 Diphosphate in the cytosol. Prenyl transferase, encoded by k141_47_83.
- L-Threonine => 2-Oxobutanoate + H+ + Ammonia in the cytosol. L-threonine deaminase, encoded by k141_19_92.
- GTP + Thymidine => DTMP + GDP + H+ in the cytosol. Thymidine kinase GTPThymidine, encoded by k141_95_255.
- C'-(3-Indolyl)-glycerol 3-phosphate => Glyceraldehyde 3-phosphate + Indole in the cytosol. Tryptophan synthase, encoded by k141_95_160 and k141_95_161.
- Indole + L-Serine <=> H2O + L-Tryptophan in the cytosol. Tryptophan synthase, encoded by k141_95_160 and k141_95_161.
- Indolepyruvate + L-Phenylalanine <=> Phenylpyruvate + L-Tryptophan in the cytosol. Aromatic amino acid aminotransferase phenylalanine, encoded by k141_95_989.
- 4-Methyl-2-oxopentanoate + L-Phenylalanine <=> L-Leucine + Phenylpyruvate in the cytosol. Aromatic amino acid aminotransferase phenylalanine, encoded by k141_95_989.
- 4-Methyl-2-oxopentanoate + L-Tryptophan <=> Indolepyruvate + L-Leucine in the cytosol. Aromatic amino acid aminotransferase tryptophan, encoded by k141_95_989.
- (S)-3-Methyl-2-oxopentanoate + L-Tryptophan <=> L-Isoleucine + Indolepyruvate in the cytosol. Aromatic amino acid aminotransferase tryptophan, encoded by k141_95_989.
- (S)-3-Methyl-2-oxopentanoate + L-Phenylalanine <=> L-Isoleucine + Phenylpyruvate in the cytosol. Aromatic amino acid aminotransferase phenylalanine, encoded by k141_95_989.
- (S)-3-Methyl-2-oxopentanoate + L-Tyrosine <=> 3-(4-Hydroxyphenyl)pyruvate + L-Isoleucine in the cytosol. Aromatic amino acid aminotransferase tyrosine, encoded by k141_95_989.
- 4-Methyl-2-oxopentanoate + L-Tyrosine <=> 3-(4-Hydroxyphenyl)pyruvate + L-Leucine in the cytosol. Aromatic amino acid aminotransferase tyrosine, encoded by k141_95_989.
- Phenylpyruvate + L-Tyrosine <=> 3-(4-Hydroxyphenyl)pyruvate + L-Phenylalanine in the cytosol. Aromatic amino acid aminotransferase tyrosine, encoded by k141_95_989.
- Indolepyruvate + L-Tyrosine <=> 3-(4-Hydroxyphenyl)pyruvate + L-Tryptophan in the cytosol. Aromatic amino acid aminotransferase tyrosine, encoded by k141_95_989.
- O2 + L-Phenylalanine => CO2 + H2O + 2 Phenylacetamide in the cytosol. L-phenylalanine oxidoreductase (decarboxylating), no gene assigned.
- 3'-Phosphoadenylylselenate + Glutaredoxin (reduced) => Glutaredoxin (oxidized) + 2 H+ + Adenosine 3',5'-bisphosphate + Selenite in the cytosol. Phosphoadenylyl selenate reductase  glutaredoxin, encoded by k141_79_150.
- Glutaredoxin (oxidized) + 2 Reduced glutathione => Glutaredoxin (reduced) + Oxidized glutathione in the cytosol. Glutaredoxin reductase (EC 1.8.4.2), encoded by k141_112_115 or k141_79_150 or k141_95_505 or k141_95_756. MetaNetX MNXR100431.
- ATP + L-Glutamate + Ammonia => ADP + L-Glutamine + Phosphate in the cytosol. Glutamine synthetase, encoded by k141_45_100.
- L-Glutamine + H2O => L-Glutamate + H+ + Ammonia in the cytosol. Glutaminase, encoded by k141_112_22.
- ATP + L-Glutamate + TRNA (Glu) => AMP + L-Glutamyl-tRNA(Glu) + Diphosphate in the cytosol. Glutamyl tRNA synthetase, encoded by k141_53_34.
- Glyoxylate + 2 H+ + NADH + Ammonia => Glycine + H2O + NAD+ in the cytosol. Glycine oxidoreductase (NADH), encoded by k141_112_64.
- Glycine + H2O + O2 => Glyoxylate + Hydrogen peroxide + H+ + Ammonia in the cytosol. Glycine oxidase, encoded by k141_76_11.